One subsystem of AGORA2 Salmonella enterica subsp enterica serovar Schwarzengrund str CVM19633, a genome-scale metabolic model of Salmonella enterica subsp enterica serovar Schwarzengrund str CVM19633, version 2.01: 6 reactions and 4 genes.

1. UDP-apiose:apigenin 7-O-beta-D-glucoside 2-O-beta-D-apiofuranosyltransferase
   Apigenin 7-O-beta-D-glucoside + UDP-apiose ⇌ Apigenin 7-O-[beta-D-apiosyl-(1->2)-beta-D-glucoside] + H+ + UDP  (cytosol)
   Genes: SESB_RS12850

2. arabinotriose arabinosidase, periplasmatic
   Arabinotriose + 2 H2O → 3 L-arabinose  (periplasm)

3. ATP:L-arabinose 1-phosphotransferase
   L-arabinose + ATP ⇌ ADP + beta-L-Arabinose 1-phosphate  (cytosol)
   Genes: SESB_RS13520 or WP_000143973.1

4. a-galactosidase (melibiose), EC 3.2.1.22
   H2O + Melibiose → D-Galactose + D-glucose  (cytosol)
   Genes: SESB_RS10665

5. a-galactosidase (stachyose), EC 3.2.1.22
   H2O + Stachyose ⇌ D-Galactose + Raffinose  (cytosol)
   Genes: SESB_RS10665

6. Raffinose galactohydrolase, EC 3.2.1.22
   H2O + Raffinose → D-Galactose + Sucrose  (cytosol)
   Genes: SESB_RS10665

Genes: SESB_RS12850, SESB_RS13520, WP_000143973.1, SESB_RS10665

Subsystem: Plant polysaccharide degradation